Fatty acid degradation - Burkholderia sp. MS455
KEGG pathway buv00071
Organism: Burkholderia sp. MS455 (Prokaryotes > Bacteria > Betaproteobacteria > Burkholderia)
Genes are placed on KEGG's reference pathway by orthology. The organism may not use every step.
Only part of this genome's gene assignments is listed here.
Class: Metabolism > Lipid metabolism

[Reactions]
  (S)-3-Hydroxyhexadecanoyl-CoA <=> 3-Oxopalmitoyl-CoA. (S)-3-Hydroxyhexadecanoyl-CoA + NAD+ <=> 3-Oxopalmitoyl-CoA + NADH + H+ (R04737, EC 1.1.1.35). Catalysed by 3-hydroxyacyl-CoA dehydrogenase: FPJ27_29770.
  (S)-3-Hydroxytetradecanoyl-CoA <=> 3-Oxotetradecanoyl-CoA. (S)-3-Hydroxytetradecanoyl-CoA + NAD+ <=> 3-Oxotetradecanoyl-CoA + NADH (R04739, EC 1.1.1.35). Catalysed by 3-hydroxyacyl-CoA dehydrogenase: FPJ27_29770.
  (S)-3-Hydroxydodecanoyl-CoA <=> 3-Oxododecanoyl-CoA. (S)-3-Hydroxydodecanoyl-CoA + NAD+ <=> 3-Oxododecanoyl-CoA + NADH + H+ (R04741, EC 1.1.1.35). Catalysed by 3-hydroxyacyl-CoA dehydrogenase: FPJ27_29770.
  (S)-Hydroxydecanoyl-CoA <=> 3-Oxodecanoyl-CoA. (S)-Hydroxydecanoyl-CoA + NAD+ <=> 3-Oxodecanoyl-CoA + NADH + H+ (R04743, EC 1.1.1.35). Catalysed by 3-hydroxyacyl-CoA dehydrogenase: FPJ27_29770.
  (S)-3-Hydroxyoctanoyl-CoA <=> 3-Oxooctanoyl-CoA. (S)-3-Hydroxyoctanoyl-CoA + NAD+ <=> 3-Oxooctanoyl-CoA + NADH + H+ (R04745, EC 1.1.1.35). Catalysed by 3-hydroxyacyl-CoA dehydrogenase: FPJ27_29770.
  (S)-Hydroxyhexanoyl-CoA <=> 3-Oxohexanoyl-CoA. (S)-Hydroxyhexanoyl-CoA + NAD+ <=> 3-Oxohexanoyl-CoA + NADH + H+ (R04748, EC 1.1.1.35). Catalysed by 3-hydroxyacyl-CoA dehydrogenase: FPJ27_29770.
  3-Oxohexanoyl-CoA <=> Butanoyl-CoA + Acetyl-CoA. Acetyl-CoA + Butanoyl-CoA <=> CoA + 3-Oxohexanoyl-CoA (R01177, EC 2.3.1.9). Catalysed by acetyl-CoA C-acetyltransferase: FPJ27_29115.
  (S)-3-Hydroxybutanoyl-CoA <=> Acetoacetyl-CoA. (S)-3-Hydroxybutanoyl-CoA + NAD+ <=> Acetoacetyl-CoA + NADH + H+ (R01975, EC 1.1.1.35). Catalysed by 3-hydroxyacyl-CoA dehydrogenase: FPJ27_29770.
  Acetoacetyl-CoA <=> Acetyl-CoA. 2 Acetyl-CoA <=> CoA + Acetoacetyl-CoA (R00238, EC 2.3.1.9). Catalysed by acetyl-CoA C-acetyltransferase: FPJ27_29115.
  Hexadecanoic acid <=> Palmitoyl-CoA. ATP + Hexadecanoic acid + CoA <=> AMP + Palmitoyl-CoA + Diphosphate (R01280, EC 6.2.1.3). Catalysed by long-chain-fatty-acid---CoA ligase: FPJ27_03820.

[Modules complete in this genome]
  beta-Oxidation, acyl-CoA synthesis (M00086)
  beta-Oxidation (M00087)
